# Degradation of aromatic compounds - Halomonas sp. DN3
KEGG pathway hadn01220
Organism: Halomonas sp. DN3 (Prokaryotes > Bacteria > other Gammaproteobacteria > Halomonas)
Derived from the reference map by orthology, which does not show that the pathway is active here.
Only part of this genome's gene assignments is listed here.
Class: Pathway map

Microorganisms are known to be capable of degrading diverse chemical substances including man-made chemicals in the environment that are mostly aromatic compounds. This diagram illustrates combination patterns of reaction modules for biodegradation of aromatic compounds, consisting of three main types of ring dihydroxylation modules, followed by meta- or ortho-cleavage modules, together with an optional preprocessing module for converting methyl group to carboxyl group on the aromatic ring.

Benzoate degradation, benzoate => catechol / methylbenzoate => methylcatechol (module M00551, complete in this genome)
1) Benzoate => (1R,6S)-1,6-Dihydroxycyclohexa-2,4-diene-1-carboxylate. Benzoate + NADH + H+ + Oxygen <=> (1R,6S)-1,6-Dihydroxycyclohexa-2,4-diene-1-carboxylate + NAD+ (R05621, EC 1.14.12.10). Catalysed by benzoate/toluate 1,2-dioxygenase subunit beta: benB (NKF27_02135); benzoate/toluate 1,2-dioxygenase reductase component: benC (NKF27_02140).
2) (1R,6S)-1,6-Dihydroxycyclohexa-2,4-diene-1-carboxylate => Catechol. (1R,6S)-1,6-Dihydroxycyclohexa-2,4-diene-1-carboxylate + NAD+ <=> Catechol + NADH + CO2 + H+ (R00813, EC 1.3.1.25). Catalysed by dihydroxycyclohexadiene carboxylate dehydrogenase: benD (NKF27_02170).
3) New starting compound: Toluate => cis-1,2-Dihydroxy-4-methylcyclohexa-3,5-diene-1-carboxylate. Toluate + Oxygen + NADH + H+ <=> cis-1,2-Dihydroxy-4-methylcyclohexa-3,5-diene-1-carboxylate + NAD+ (R05290, EC 1.14.12.-). Catalysed by benzoate/toluate 1,2-dioxygenase subunit beta: benB; benzoate/toluate 1,2-dioxygenase reductase component: benC.
4) cis-1,2-Dihydroxy-4-methylcyclohexa-3,5-diene-1-carboxylate => 4-Methylcatechol. cis-1,2-Dihydroxy-4-methylcyclohexa-3,5-diene-1-carboxylate + NAD+ <=> 4-Methylcatechol + CO2 + NADH + H+ (R05292, EC 1.3.1.67). Catalysed by dihydroxycyclohexadiene carboxylate dehydrogenase: benD.
5) New starting compound: o-Toluate => 1,2-Dihydroxy-6-methylcyclohexa-3,5-dienecarboxylate. o-Toluate + Oxygen + NADH + H+ <=> 1,2-Dihydroxy-6-methylcyclohexa-3,5-dienecarboxylate + NAD+ (R05428, EC 1.14.12.-). Catalysed by benzoate/toluate 1,2-dioxygenase subunit beta: benB; benzoate/toluate 1,2-dioxygenase reductase component: benC.
6) 1,2-Dihydroxy-6-methylcyclohexa-3,5-dienecarboxylate => 2,3-Dihydroxytoluene. 1,2-Dihydroxy-6-methylcyclohexa-3,5-dienecarboxylate + NAD+ <=> 2,3-Dihydroxytoluene + NADH + CO2 + H+ (R05314, EC 1.3.1.68). Catalysed by dihydroxycyclohexadiene carboxylate dehydrogenase: benD.
7) New starting compound: m-Methylbenzoate => 1,6-Dihydroxy-5-methylcyclohexa-2,4-dienecarboxylate. m-Methylbenzoate + NADH + Oxygen + H+ <=> 1,6-Dihydroxy-5-methylcyclohexa-2,4-dienecarboxylate + NAD+ (R05665, EC 1.14.12.-). Catalysed by benzoate/toluate 1,2-dioxygenase subunit beta: benB; benzoate/toluate 1,2-dioxygenase reductase component: benC.
8) 1,6-Dihydroxy-5-methylcyclohexa-2,4-dienecarboxylate => 2,3-Dihydroxytoluene. 1,6-Dihydroxy-5-methylcyclohexa-2,4-dienecarboxylate + NAD+ <=> 2,3-Dihydroxytoluene + CO2 + NADH + H+ (R05309, EC 1.3.1.-). Catalysed by dihydroxycyclohexadiene carboxylate dehydrogenase: benD.

Catechol ortho-cleavage, catechol => 3-oxoadipate (module M00568, complete in this genome)
1) Catechol => cis,cis-Muconate. Catechol + Oxygen <=> cis,cis-Muconate (R00817, EC 1.13.11.1). Catalysed by catechol 1,2-dioxygenase: catA (NKF27_02125).
2) cis,cis-Muconate => (S)-5-Oxo-2,5-dihydrofuran-2-acetate. Reaction R06989.
3) (S)-5-Oxo-2,5-dihydrofuran-2-acetate <=> 2-Oxo-2,3-dihydrofuran-5-acetate (R06990, EC 5.3.3.4). Catalysed by muconolactone D-isomerase: catC (NKF27_02120).
4) 2-Oxo-2,3-dihydrofuran-5-acetate => 3-Oxoadipate. Reaction R02991.

Further reactions
Acetaldehyde => Acetyl-CoA. Acetaldehyde + CoA + NAD+ <=> Acetyl-CoA + NADH + H+ (R00228, EC 1.2.1.10). Catalysed by acetaldehyde dehydrogenase / alcohol dehydrogenase: adhE (NKF27_02195).
4-Methylcatechol => 3-Methyl-cis,cis-hexadienedioate. 4-Methylcatechol + Oxygen <=> 3-Methyl-cis,cis-hexadienedioate (R05299, EC 1.13.11.1). Catalysed by catechol 1,2-dioxygenase: catA.
Toluate => cis-1,2-Dihydroxy-4-methylcyclohexa-3,5-diene-1-carboxylate. Toluate + Oxygen + NADPH + H+ <=> cis-1,2-Dihydroxy-4-methylcyclohexa-3,5-diene-1-carboxylate + NADP+ (R05291, EC 1.14.12.-). Catalysed by benzoate/toluate 1,2-dioxygenase subunit beta: benB; benzoate/toluate 1,2-dioxygenase reductase component: benC.
cis-1,2-Dihydroxy-4-methylcyclohexa-3,5-diene-1-carboxylate => 4-Methylcatechol. cis-1,2-Dihydroxy-4-methylcyclohexa-3,5-diene-1-carboxylate + NADP+ <=> 4-Methylcatechol + CO2 + NADPH + H+ (R05293, EC 1.3.1.67). Catalysed by dihydroxycyclohexadiene carboxylate dehydrogenase: benD.
3,4-Dihydroxybenzoate => 3-Carboxy-cis,cis-muconate. 3,4-Dihydroxybenzoate + Oxygen <=> 3-Carboxy-cis,cis-muconate (R01631, EC 1.13.11.3). Catalysed by protocatechuate 3,4-dioxygenase, alpha subunit: pcaG (NKF27_02100); protocatechuate 3,4-dioxygenase, beta subunit: pcaH (NKF27_02095).
2-Carboxy-2,5-dihydro-5-oxofuran-2-acetate => 2-Oxo-2,3-dihydrofuran-5-acetate. 2-Carboxy-2,5-dihydro-5-oxofuran-2-acetate <=> 2-Oxo-2,3-dihydrofuran-5-acetate + CO2 (R03470, EC 4.1.1.44). Catalysed by 4-carboxymuconolactone decarboxylase: NKF27_13220.
4-Hydroxybenzoate => 3,4-Dihydroxybenzoate. 4-Hydroxybenzoate + Oxygen + NADPH + H+ <=> 3,4-Dihydroxybenzoate + NADP+ + H2O (R01298, EC 1.14.13.2). Catalysed by p-hydroxybenzoate 3-monooxygenase: pobA (NKF27_17690).
Benzoate => (1R,6S)-1,6-Dihydroxycyclohexa-2,4-diene-1-carboxylate. Benzoate + NADPH + H+ + Oxygen <=> (1R,6S)-1,6-Dihydroxycyclohexa-2,4-diene-1-carboxylate + NADP+ (R05622, EC 1.14.12.10). Catalysed by benzoate/toluate 1,2-dioxygenase subunit beta: benB; benzoate/toluate 1,2-dioxygenase reductase component: benC.
1-Hydroxymethylnaphthalene => 1-Naphthaldehyde. 1-Hydroxymethylnaphthalene + NAD+ <=> 1-Naphthaldehyde + NADH + H+ (R06917, EC 1.1.1.1). Catalysed by acetaldehyde dehydrogenase / alcohol dehydrogenase: adhE; alcohol dehydrogenase, propanol-preferring: adhP (NKF27_15660).
(2-Naphthyl)methanol => 2-Naphthaldehyde. (2-Naphthyl)methanol + NAD+ <=> 2-Naphthaldehyde + NADH + H+ (R06927, EC 1.1.1.1). Catalysed by acetaldehyde dehydrogenase / alcohol dehydrogenase: adhE; alcohol dehydrogenase, propanol-preferring: adhP.
2-Fluorobenzoate => 6-Fluorocyclohexadiene-cis,cis-1,2-diol-1-carboxylate. 2-Fluorobenzoate + NADH + H+ + Oxygen <=> 6-Fluorocyclohexadiene-cis,cis-1,2-diol-1-carboxylate + NAD+ (R08101, EC 1.14.12.10). Catalysed by benzoate/toluate 1,2-dioxygenase subunit beta: benB; benzoate/toluate 1,2-dioxygenase reductase component: benC.
3-Fluorobenzoate => 5-Fluorocyclohexadiene-cis,cis-1,2-diol-1-carboxylate. 3-Fluorobenzoate + NADH + H+ + Oxygen <=> 5-Fluorocyclohexadiene-cis,cis-1,2-diol-1-carboxylate + NAD+ (R08109, EC 1.14.12.10). Catalysed by benzoate/toluate 1,2-dioxygenase subunit beta: benB; benzoate/toluate 1,2-dioxygenase reductase component: benC.
5-Fluorocyclohexadiene-cis,cis-1,2-diol-1-carboxylate => 4-Fluorocatechol. 5-Fluorocyclohexadiene-cis,cis-1,2-diol-1-carboxylate + NAD+ <=> 4-Fluorocatechol + NADH + CO2 + H+ (R08112, EC 1.3.1.25). Catalysed by dihydroxycyclohexadiene carboxylate dehydrogenase: benD.
4-Fluorobenzoate => 4-Fluorocyclohexadiene-cis,cis-1,2-diol-1-carboxylate. 4-Fluorobenzoate + NADH + H+ + Oxygen <=> 4-Fluorocyclohexadiene-cis,cis-1,2-diol-1-carboxylate + NAD+ (R08110, EC 1.14.12.10). Catalysed by benzoate/toluate 1,2-dioxygenase subunit beta: benB; benzoate/toluate 1,2-dioxygenase reductase component: benC.
4-Fluorocyclohexadiene-cis,cis-1,2-diol-1-carboxylate => 4-Fluorocatechol. 4-Fluorocyclohexadiene-cis,cis-1,2-diol-1-carboxylate + NAD+ <=> 4-Fluorocatechol + NADH + CO2 + H+ (R08113, EC 1.3.1.25). Catalysed by dihydroxycyclohexadiene carboxylate dehydrogenase: benD.

Modules complete in this genome
Benzoate degradation, benzoate => catechol / methylbenzoate => methylcatechol (M00551)
Catechol ortho-cleavage, catechol => 3-oxoadipate (M00568)
